Lysine biosynthesis in Borrelia afzelii (strain PKo)
Subsystem of Path2Models BMID000000142808, a genome-scale metabolic model of Borrelia afzelii (strain PKo). It holds 2 reactions and 2 genes.
The model assigns no subsystems; reactions are grouped by the KEGG pathway of their KEGG reaction, so a group may be only a fragment of its pathway. Arrows are two-way because the pipeline did not curate directions.

reaction | equation | compartment | EC | gene rule | PMID
UDP-N-acetylmuramoyl-L-alanyl-D-glutamyl-meso-2,6-diaminoheptanedioate:D-alanyl-D-alanine ligase(ADP-forming) | H(+) + UDP-N-acetylmuramoyl-L-alanyl-D-glutamyl-6-carboxy-L-lysyl-D-alanyl-D-alanine + ADP + phosphate <=> UDP-N-acetylmuramoyl-L-alanyl-D-gamma-glutamyl-meso-2,6-diaminoheptanedioate(4-) + ATP + D-alanyl-D-alanine | intracellular | 6.3.2.10, 6.3.2.15 | BafPKo_0306 | -
UDP-N-acetylmuramoyl-L-alanyl-D-glutamate:(L)-meso-2,6-diaminoheptanedioate gamma-ligase (ADP-forming) | H(+) + UDP-N-acetylmuramoyl-L-alanyl-D-gamma-glutamyl-meso-2,6-diaminoheptanedioate(4-) + ADP + phosphate <=> ATP + meso-2,6-diaminopimelic acid dizwitterion + UDP-N-acetylmuramoyl-L-alanyl-D-glutamate(4-) | intracellular | 6.3.2.13 | BafPKo_0197 | -